# Fatty acid degradation - Corynebacterium ulcerans 05146
KEGG pathway cuz00071
Organism: Corynebacterium ulcerans 05146 (Prokaryotes > Bacteria > Actinomycetota > Corynebacterium)
Projected from a reference pathway through KEGG orthologs, so not all of it need apply to this organism.
Only part of this genome's gene assignments is listed here.
Class: Metabolism > Lipid metabolism

Reactions
  Hexadecanoic acid <=> Palmitoyl-CoA. ATP + Hexadecanoic acid + CoA <=> AMP + Palmitoyl-CoA + Diphosphate (R01280, EC 6.2.1.3). Catalysed by long-chain-fatty-acid---CoA ligase: lcfA1 (Cul05146_0324), fad15 (Cul05146_1694).
  Primary alcohol <=> Aldehyde. Primary alcohol + NAD+ <=> Aldehyde + NADH + H+ (R00623, EC 1.1.1.1). Catalysed by alcohol dehydrogenase, propanol-preferring: adhA (Cul05146_2087).

Modules complete in this genome
  beta-Oxidation, acyl-CoA synthesis (M00086)
